# Cardiolipin Biosynthesis CL(20:4(5Z,8Z,11Z,14Z)/16:1(9Z)/20:2(11Z,14Z)/14:0) (SMP0236479)

Organism: Homo sapiens
Category: Metabolite Pathway / Metabolic

## Summary
Cardiolipin (CL) is an important component of the inner mitochondrial membrane where it constitutes about 20% of the total lipid composition. It is essential for the optimal function of numerous enzymes that are involved in mitochondrial energy metabolism (Wikipedia). Cardiolipin biosynthesis occurs mainly in the mitochondria, but there also exists an alternative synthesis route for CDP-diacylglycerol that takes place in the endoplasmic reticulum. This second route may supplement this pathway. All membrane-localized enzymes are coloured dark green in the image. First, dihydroxyacetone phosphate (or glycerone phosphate) from glycolysis is used by the cytosolic enzyme glycerol-3-phosphate dehydrogenase [NAD(+)] to synthesize sn-glycerol 3-phosphate. Second, the mitochondrial outer membrane enzyme glycerol-3-phosphate acyltransferase esterifies an acyl-group to the sn-1 position of sn-glycerol 3-phosphate to form 1-acyl-sn-glycerol 3-phosphate (lysophosphatidic acid or LPA). Third, the enzyme 1-acyl-sn-glycerol-3-phosphate acyltransferase converts LPA into phosphatidic acid (PA or 1,2-diacyl-sn-glycerol 3-phosphate) by esterifying an acyl-group to the sn-2 position of the glycerol backbone. PA is then transferred to the inner mitochondrial membrane to continue cardiolipin synthesis. Fourth, magnesium-dependent phosphatidate cytidylyltransferase catalyzes the conversion of PA into CDP-diacylglycerol. Fifth, CDP-diacylglycerol--glycerol-3-phosphate 3-phosphatidyltransferase synthesizes phosphatidylglycerophosphate (PGP). Sixth, phosphatidylglycerophosphatase and protein-tyrosine phosphatase dephosphorylates PGP to form phosphatidylglycerol (PG). Last, cardiolipin synthase catalyzes the synthesis of cardiolipin by transferring a phosphatidyl group from a second CDP-diacylglycerol to PG. It requires a divalent metal cation cofactor.

## Reactions among these elements
1. Dihydroxyacetone phosphate + NADH => Glycerol 3-phosphate + NAD; catalysed by Glycerol-3-phosphate dehydrogenase [NAD(+)], cytoplasmic (GPD1)
2. Arachidonyl-CoA + Glycerol 3-phosphate => Coenzyme A + LysoPA(20:4(5Z,8Z,11Z,14Z)/0:0); catalysed by Glycerol-3-phosphate acyltransferase (GPAM)
3. LysoPA(20:4(5Z,8Z,11Z,14Z)/0:0) + Palmitoleyl-CoA => PA(20:4(5Z,8Z,11Z,14Z)/16:1(9Z)) + Coenzyme A; catalysed by 1-Acyl-sn-glycerol-3-phosphate acyltransferase epsilon (AGPAT5)
4. Cytidine triphosphate + PA(20:4(5Z,8Z,11Z,14Z)/16:1(9Z)) => Pyrophosphate + CDP-DG(20:4(5Z,8Z,11Z,14Z)/16:1(9Z)); catalysed by Phosphatidate cytidylyltransferase 2 (CDS2)
5. CDP-DG(20:4(5Z,8Z,11Z,14Z)/16:1(9Z)) + Glycerol 3-phosphate => PGP(20:4(5Z,8Z,11Z,14Z)/16:1(9Z)) + Cytidine monophosphate; catalysed by CDP-diacylglycerol--glycerol-3-phosphate 3-phosphatidyltransferase, mitochondrial (PGS1)

## Proteins
Glycerol-3-phosphate dehydrogenase [NAD(+)], cytoplasmic (GPD1, P21695); 1-Acyl-sn-glycerol-3-phosphate acyltransferase epsilon (AGPAT5, Q9NUQ2); Phosphatidate cytidylyltransferase 2 (CDS2, O95674); CDP-diacylglycerol--glycerol-3-phosphate 3-phosphatidyltransferase, mitochondrial (PGS1, Q32NB8); Phosphatidylglycerophosphatase and protein-tyrosine phosphatase 1 (PTPMT1, Q8WUK0); Cardiolipin synthase (CRLS1, Q9UJA2); Glycerol-3-phosphate acyltransferase

## Genes in the diagram
GPAM

## Metabolites
Arachidonyl-CoA; CDP-DG(20:4(5Z,8Z,11Z,14Z)/16:1(9Z)); Coenzyme A; Cytidine monophosphate; Cytidine triphosphate; Dihydroxyacetone phosphate; Glycerol 3-phosphate; Hydrogen Ion; LysoPA(20:4(5Z,8Z,11Z,14Z)/0:0); NAD; NADH; PA(20:4(5Z,8Z,11Z,14Z)/16:1(9Z)); Palmitoleyl-CoA; PG(16:0/16:0); PGP(20:4(5Z,8Z,11Z,14Z)/16:1(9Z)); Phosphate; Pyrophosphate; Water

## References
PMID 16678169, PMID 21173190, PMID 22409430, PMID 18238778, PMID 16460752, PMID 24549054, PMID 7772607, PMID 14702039, PMID 17974005